Lactobacillus sp. UMNPBX8 (Tjmoutinho/Lactobacillus): Purine metabolism
Organism: Lactobacillus sp. UMNPBX8
38 reactions and 34 genes.
The model file names no subsystems; reactions are grouped by the subsystem or pathway that their identifiers have in BiGG, VMH, KEGG or MetaCyc, so a group may be only a fragment of its pathway.

- H2O + ATP -> ADP + Phosphate + H+ in the cytosol. ATP phosphohydrolase (protein-secreting) (EC 3.6.1.15, 3.6.1.3, 3.6.1.5), encoded by 2042039_._3_._peg_._2178.
- H2O + Guanosine 3',5'-bis(diphosphate) -> PPi + GDP in the cytosol. guanosine-3',5'-bis(diphosphate) 3'-diphosphohydrolase (EC 3.1.7.2), encoded by 2042039_._3_._peg_._1973.
- ATP + AMP + H+ <-> 2 ADP in the cytosol. ATP:AMP phosphotransferase (EC 2.7.4.3), encoded by 2042039_._3_._peg_._1690.
- GTP + trdrd -> H2O + dGTP + trdox in the cytosol. 2'-Deoxyguanosine 5'-triphosphate:oxydized-thioredoxin 2'-oxidoreductase (EC 1.17.4.2), encoded by 2042039_._3_._peg_._141.
- ATP + Deoxyguanosine <-> ADP + H+ + dGMP in the cytosol. ATP:deoxyguanosine 5'-phosphotransferase (EC 2.7.1.113), encoded by ((2042039_._3_._peg_._1516 or 2042039_._3_._peg_._1517 or 2042039_._3_._peg_._432) and (2042039_._3_._peg_._1516 or 2042039_._3_._peg_._1517 or 2042039_._3_._peg_._432)) or (2042039_._3_._peg_._1516 or 2042039_._3_._peg_._1517 or 2042039_._3_._peg_._432).
- ATP + H+ + dGMP <-> ADP + dGDP in the cytosol. ATP:(d)GMP phosphotransferase (EC 2.7.4.12, 2.7.4.8), encoded by 2042039_._3_._peg_._1871 or 2042039_._3_._peg_._1871.
- H2O + Adenosine <-> D-Ribose + Adenine in the cytosol. Adenosine ribohydrolase (EC 3.2.2.1, 3.2.2.7, 3.2.2.8), encoded by 2042039_._3_._peg_._524.
- H2O + Xanthosine <-> D-Ribose + XAN in the cytosol. Xanthosine ribohydrolase (EC 3.2.2.1, 3.2.2.8), encoded by 2042039_._3_._peg_._524.
- H2O + Inosine <-> D-Ribose + HYXN in the cytosol. Inosine ribohydrolase (EC 3.2.2.1, 3.2.2.2, 3.2.2.8), encoded by 2042039_._3_._peg_._524.
- H2O + Guanosine <-> D-Ribose + Guanine in the cytosol. Guanosine ribohydrolase (EC 3.2.2.1, 3.2.2.8), encoded by 2042039_._3_._peg_._524.
- PRPP + Guanine -> PPi + H+ + GMP in the cytosol. GMP:diphosphate 5-phospho-alpha-D-ribosyltransferase (EC 2.4.2.22, 2.4.2.7, 2.4.2.8), encoded by 2042039_._3_._peg_._2091 or 2042039_._3_._peg_._2164.
- NADPH + 2 H+ + GMP -> NADP + NH3 + IMP in the cytosol. inosine-5'-phosphate:NADP+ oxidoreductase (aminating) (EC 1.6.6.8, 1.7.1.7), encoded by 2042039_._3_._peg_._1091.
- GTP + L-Aspartate + IMP -> Phosphate + GDP + 2 H+ + Adenylosuccinate in the cytosol. IMP:L-aspartate ligase (GDP-forming) (EC 6.3.4.4), encoded by 2042039_._3_._peg_._1092.
- Adenylosuccinate <-> AMP + Fumarate in the cytosol. N6-(1,2-dicarboxyethyl)AMP AMP-lyase (fumarate-forming) (EC 4.3.2.2), encoded by 2042039_._3_._peg_._1093 or 2042039_._3_._peg_._1093.
- SAICAR <-> H+ + Fumarate + AICAR in the cytosol. 1-(5'-Phosphoribosyl)-5-amino-4-(N-succinocarboxamide)-imidazole AMP-lyase (EC 4.3.2.2), encoded by 2042039_._3_._peg_._1093 or 2042039_._3_._peg_._1093.
- H2O + NAD + IMP <-> NADH + H+ + XMP in the cytosol. IMP:NAD+ oxidoreductase (EC 1.1.1.205), encoded by 2042039_._3_._peg_._266 or 2042039_._3_._peg_._374.
- ATP + H+ + GMP <-> ADP + GDP in the cytosol. ATP:GMP phosphotransferase (EC 2.7.4.8), encoded by 2042039_._3_._peg_._1871 or 2042039_._3_._peg_._1871.
- H2O + H+ + Guanine -> NH3 + XAN in the cytosol. Guanine aminohydrolase (EC 3.5.4.3), encoded by 2042039_._3_._peg_._2033 or 2042039_._3_._peg_._448.
- PRPP + XAN -> PPi + H+ + XMP in the cytosol. XMP:pyrophosphate phosphoribosyltransferase (EC 2.4.2.22, 2.4.2.8), encoded by (2042039_._3_._peg_._2091 or 2042039_._3_._peg_._2164) or 2042039_._3_._peg_._305.
- PRPP + HYXN -> PPi + H+ + IMP in the cytosol. IMP:diphosphate phospho-D-ribosyltransferase (EC 2.4.2.8), encoded by 2042039_._3_._peg_._2091 or 2042039_._3_._peg_._2164.
- PRPP + Adenine -> PPi + AMP + H+ in the cytosol. AMP:diphosphate phospho-D-ribosyltransferase (EC 2.4.2.7, 2.4.2.8), encoded by 2042039_._3_._peg_._1257.
- H2O + ADPribose -> AMP + 2 H+ + ribose-5-phosphate in the cytosol. ADPribose ribophosphohydrolase (EC 3.6.1.-, 3.6.1.13, 3.6.1.21), encoded by 2042039_._3_._peg_._2025 or 2042039_._3_._peg_._793.
- ATP + Glycine + 5-Phosphoribosylamine -> ADP + Phosphate + H+ + GAR in the cytosol. 5-Phospho-D-ribosylamine:glycine ligase (ADP-forming) (EC 6.3.4.13), encoded by 2042039_._3_._peg_._985.
- ATP + Deoxyadenosine <-> ADP + H+ + dAMP in the cytosol. ATP:deoxyadenosine 5'-phosphotransferase (EC 2.7.1.76), encoded by (2042039_._3_._peg_._1516 or 2042039_._3_._peg_._1517 or 2042039_._3_._peg_._432) and (2042039_._3_._peg_._1516 or 2042039_._3_._peg_._1517 or 2042039_._3_._peg_._432).
- ATP + H+ + dAMP <-> ADP + dADP in the cytosol. ATP:dAMP phosphotransferase (EC 2.7.4.11, 2.7.4.3), encoded by 2042039_._3_._peg_._1690.
- ADP + trdrd -> H2O + dADP + trdox in the cytosol. 2'-Deoxyadenosine 5'-diphosphate:oxidized-thioredoxin 2'-oxidoreductase (EC 1.17.4.1), encoded by (2042039_._3_._peg_._238 or 2042039_._3_._peg_._494) and 2042039_._3_._peg_._239.
- ATP + GTP <-> AMP + 2 H+ + Guanosine 5'-triphosphate,3'-diphosphate in the cytosol. ATP:GTP 3'-diphosphotransferase (EC 2.7.6.5), encoded by 2042039_._3_._peg_._1973 or (2042039_._3_._peg_._2044 or 2042039_._3_._peg_._569).
- ATP -> PPi + H+ + cAMP in the cytosol. ATP diphosphate-lyase (cyclizing; 3',5'-cyclic-AMP-forming) (EC 4.6.1.1), encoded by 2042039_._3_._peg_._2045 or 2042039_._3_._peg_._2045.
- H2O + 2',3'-Cyclic AMP -> H+ + 3'-AMP in the cytosol. 2',3'-Cyclic AMP 3'-nucleotidohydrolase (EC 3.1.4.16), encoded by 2042039_._3_._peg_._1993.
- H2O + 2',3'-Cyclic GMP -> H+ + Gp in the cytosol. 2',3'-Cyclic GMP 3'-nucleotidohydrolase (EC 3.1.4.16), encoded by 2042039_._3_._peg_._1993.
- ATP + Adenosine <-> ADP + AMP + H+ in the cytosol. ATP:adenosine 5'-phosphotransferase (EC 2.7.1.20, 2.7.1.74), encoded by 2042039_._3_._peg_._1386.
- GDP + trdrd -> H2O + dGDP + trdox in the cytosol. 2'-Deoxyguanosine 5'-diphosphate:oxidized-thioredoxin 2'-oxidoreductase (EC 1.17.4.1), encoded by (2042039_._3_._peg_._238 or 2042039_._3_._peg_._494) and 2042039_._3_._peg_._239.
- ATP + CO2 + NH3 <-> ADP + 2 H+ + Carbamoylphosphate in the cytosol. ATP:carbamate phosphotransferase (EC 2.7.2.2), encoded by 2042039_._3_._peg_._168.
- H2O + 5-Hydroxyisourate -> H+ + 5-Hydroxy-2-oxo-4-ureido-2,5-dihydro-1H-imidazole-5-carboxylate in the cytosol. 5-Hydroxyisourate amidohydrolase (EC 3.5.2.17), encoded by 2042039_._3_._peg_._1909 or 2042039_._3_._peg_._856.
- 5-Hydroxy-2-oxo-4-ureido-2,5-dihydro-1H-imidazole-5-carboxylate -> CO2 + (R)-Allantoin in the cytosol. rxn04457, no gene assigned.
- H2O + H+ + Deoxyadenosine -> NH3 + Deoxyinosine in the cytosol. Deoxyadenosine aminohydrolase (EC 3.5.4.4), encoded by 2042039_._3_._peg_._2033 or 2042039_._3_._peg_._448.
- H2O + H+ + Adenosine -> NH3 + Inosine in the cytosol. Adenosine aminohydrolase (EC 3.5.4.4), encoded by 2042039_._3_._peg_._2033 or 2042039_._3_._peg_._448.
- ATP + trdrd -> H2O + dATP + trdox in the cytosol. 2'-Deoxyadenosine 5'-triphosphate:oxydized-thioredoxin 2'-oxidoreductase (EC 1.17.4.2), encoded by 2042039_._3_._peg_._141.